Aminobenzoate degradation - Cobetia sp. 4B
KEGG pathway cobb00627
Organism: Cobetia sp. 4B (Prokaryotes > Bacteria > other Gammaproteobacteria > Cobetia)
Derived from the reference map by orthology, which does not show that the pathway is active here.
Class: Metabolism > Xenobiotics biodegradation and metabolism

Reactions:
  Phenol => 4-Hydroxybenzoate. 4-Hydroxybenzoate <=> Phenol + CO2 (R01238, EC 4.1.1.61). Catalysed by flavin prenyltransferase: H2O77_04090.
  Benzamide => Benzoate. Benzamide + H2O <=> Benzoate + Ammonia (R05590, EC 3.5.1.4). Catalysed by amidase: H2O77_08455.
